Glycerophospholipid metabolism in an organism or community that the file does not name
Subsystem of SRR9220534.asm1 (Gibbons-Lab/2021_microbiome_course_data), a genome-scale metabolic model of an organism or community that the file does not name. It holds 161 reactions and 29 genes.
The model file names no subsystems; reactions are grouped by the subsystem or pathway that their identifiers have in BiGG, VMH, KEGG or MetaCyc, so a group may be only a fragment of its pathway.

1. 2 acyl acyl carrier protein glycerophospho glycerol acyltransferase  n C160 (2AACLPGT161)
   2-Acyl-sn-glycero-3-phosphoglycerol (n-C16:1) + Cis-hexadec-9-enoyl-[acyl-carrier protein] (n-C16:1) → Acyl carrier protein + Phosphatidylglycerol (dihexadec-9-enoyl, n-C16:1)  (cytosol)
   Genes: k141_108_178

2. 2 acyl acyl carrier protein glycerophospho glycerol acyltransferase  n C160 (2AACLPPEAT161)
   2-Acyl-sn-glycero-3-phosphoethanolamine (n-C16:1) + Cis-hexadec-9-enoyl-[acyl-carrier protein] (n-C16:1) → Acyl carrier protein + Phosphatidylethanolamine (dihexadec-9enoyl, n-C16:1)  (cytosol)
   Genes: k141_108_178

3. 2-acyl-glycerophospho-ethanolamine acyltransferase (n-C14:0) (2AGPEAT140)
   2-Acyl-sn-glycero-3-phosphoethanolamine (n-C14:0) + ATP + Tetradecanoate (n-C14:0) → AMP + Phosphatidylethanolamine (ditetradecanoyl, n-C14:0) + Diphosphate  (cytosol)
   Genes: k141_108_179

4. 2-acyl-glycerophospho-ethanolamine acyltransferase (n-C16:0) (2AGPEAT160), EC 2.3.1.40
   2-Acyl-sn-glycero-3-phosphoethanolamine (n-C16:0) + ATP + Hexadecanoate (n-C16:0) → AMP + Phosphatidylethanolamine (dihexadecanoyl, n-C16:0) + Diphosphate  (cytosol)
   Genes: k141_108_179

5. 2-acyl-glycerophospho-ethanolamine acyltransferase (n-C18:0) (2AGPEAT180), EC 2.3.1.40
   2-Acyl-sn-glycero-3-phosphoethanolamine (n-C18:0) + ATP + Octadecanoate (n-C18:0) → AMP + Phosphatidylethanolamine (dioctadecanoyl, n-C18:0) + Diphosphate  (cytosol)
   Genes: k141_108_179

6. 2-acyl-glycerophospho-ethanolamine acyltransferase (n-C18:1) (2AGPEAT181)
   2-Acyl-sn-glycero-3-phosphoethanolamine (n-C18:1) + ATP + Octadecenoate (n-C18:1) → AMP + Phosphatidylethanolamine (dioctadec-11-enoyl, n-C18:1) + Diphosphate  (cytosol)
   Genes: k141_108_179

7. 2-acyl-glycerophospho-glycerol acyltransferase (n-C14:0) (2AGPGAT140)
   2-Acyl-sn-glycero-3-phosphoglycerol (n-C14:0) + ATP + Tetradecanoate (n-C14:0) → AMP + Phosphatidylglycerol (ditetradecanoyl, n-C14:0) + Diphosphate  (cytosol)
   Genes: k141_108_179

8. 2-acyl-glycerophospho-glycerol acyltransferase (n-C16:0) (2AGPGAT160)
   2-Acyl-sn-glycero-3-phosphoglycerol (n-C16:0) + ATP + Hexadecanoate (n-C16:0) → AMP + Phosphatidylglycerol (dihexadecanoyl, n-C16:0) + Diphosphate  (cytosol)
   Genes: k141_108_179

9. 2-acyl-glycerophospho-glycerol acyltransferase (n-C18:0) (2AGPGAT180)
   2-Acyl-sn-glycero-3-phosphoglycerol (n-C18:0) + ATP + Octadecanoate (n-C18:0) → AMP + Phosphatidylglycerol (dioctadecanoyl, n-C18:0) + Diphosphate  (cytosol)
   Genes: k141_108_179

10. 2-acyl-glycerophospho-glycerol acyltransferase (n-C18:1) (2AGPGAT181)
   2-Acyl-sn-glycero-3-phosphoglycerol (n-C18:1) + ATP + Octadecenoate (n-C18:1) → AMP + Phosphatidylglycerol (dioctadec-11-enoyl, n-C18:1) + Diphosphate  (cytosol)
   Genes: k141_108_179

11. Acyl-(acyl carrier protein):phosphate acyltransferase (C12:0) (ACPPAT120)
   Dodecanoyl-ACP (n-C12:0ACP) + H+ + Phosphate → Acyl carrier protein + Dodecanoly-phosphate (n-C12:0)  (cytosol)
   Genes: k141_102_64 or (k141_102_64 and k141_102_68)

12. Acyl-phosphate:glycerol-3-phosphate acyltransferase (C12:0) (APG3PAT120)
   Dodecanoly-phosphate (n-C12:0) + Glycerol 3-phosphate → 1-dodecanoyl-sn-glycerol 3-phosphate + H+ + Phosphate  (cytosol)
   Genes: k141_108_446

13. 1-tetradecanoyl-sn-glycerol 3-phosphate O-acyltransferase (n-C12:0) (AGPAT120), EC 2.3.1.51
   1-dodecanoyl-sn-glycerol 3-phosphate + Dodecanoyl-ACP (n-C12:0ACP) → Acyl carrier protein + 1,2-didodecanoyl-sn-glycerol 3-phosphate  (cytosol)
   Genes: k141_108_406

14. CDP-diacylglycerol synthetase (n-C12:0) (DASYN120), EC 2.7.7.41
   CTP + H+ + 1,2-didodecanoyl-sn-glycerol 3-phosphate → CDP-1,2-didodecanoylglycerol + Diphosphate  (cytosol)
   Genes: k141_33_5 or k141_75_27

15. CDP-Diacylglycerol pyrophostatase (n-C12:0) (CDAPPA120), EC 3.6.1.26
   CDP-1,2-didodecanoylglycerol + H2O → CMP + 2 H+ + 1,2-didodecanoyl-sn-glycerol 3-phosphate  (cytosol)
   Genes: k141_46_49

16. Phosphatidate phosphatase (n-C12:0) (PAPA120)
   H2O + 1,2-didodecanoyl-sn-glycerol 3-phosphate → 1,2-Diacyl-sn-glycerol (didodecanoyl, n-C12:0) + Phosphate  (cytosol)
   Genes: k141_20_115

17. Diacylglycerol kinase (n-C12:0) (DAGK120)
   1,2-Diacyl-sn-glycerol (didodecanoyl, n-C12:0) + ATP → ADP + H+ + 1,2-didodecanoyl-sn-glycerol 3-phosphate  (cytosol)
   Genes: k141_100_163

18. Phosphatidylglycerol synthase (n-C12:0) (PGSA120), EC 2.7.8.5
   CDP-1,2-didodecanoylglycerol + Glycerol 3-phosphate → CMP + H+ + Phosphatidylglycerophosphate (didodecanoyl, n-C12:0)  (cytosol)
   Genes: k141_37_63

19. Phosphatidylglycerol phosphate phosphatase (n-C14:0) (PGPP120), EC 3.1.3.27
   H2O + Phosphatidylglycerophosphate (didodecanoyl, n-C12:0) → Phosphatidylglycerol (didodecanoyl, n-C12:0) + Phosphate  (cytosol)
   Genes: k141_105_78 or k141_20_115

20. Phosphatidylserine syntase (n-C12:0) (PSSA120), EC 2.7.8.8
   CDP-1,2-didodecanoylglycerol + L-Serine → CMP + H+ + Phosphatidylserine (didodecanoyl, n-C12:0)  (cytosol)
   Genes: k141_87_3

21. Phosphatidylserine decarboxylase (n-C12:0) (PSD120), EC 4.1.1.65
   H+ + Phosphatidylserine (didodecanoyl, n-C12:0) → CO2 + Phosphatidylethanolamine (didodecanoyl, n-C12:0)  (cytosol)
   Genes: k141_100_43

22. Acylphosphatase (C12:0) (APH120)
   Dodecanoly-phosphate (n-C12:0) + H2O → Dodecanoate (n-C12:0) + 2 H+ + Phosphate  (cytosol)
   Genes: k141_18_47

23. 2-acyl-glycerophospho-ethanolamine acyltransferase (n-C12:0) (2AGPEAT120)
   2-Acyl-sn-glycero-3-phosphoethanolamine (n-C12:0) + ATP + Dodecanoate (n-C12:0) → AMP + Phosphatidylethanolamine (didodecanoyl, n-C12:0) + Diphosphate  (cytosol)
   Genes: k141_108_179

24. 2-acyl-glycerophospho-glycerol acyltransferase (n-C12:0) (2AGPGAT120)
   2-Acyl-sn-glycero-3-phosphoglycerol (n-C12:0) + ATP + Dodecanoate (n-C12:0) → AMP + Phosphatidylglycerol (didodecanoyl, n-C12:0) + Diphosphate  (cytosol)
   Genes: k141_108_179

25. Acyl-(acyl carrier protein):phosphate acyltransferase (C14:1) (ACPPAT141)
   H+ + Phosphate + Cis-tetradec-7-enoyl-[acyl-carrier protein] (n-C14:1) → Acyl carrier protein + Tetradecanoyl-phosphate (n-C14:1)  (cytosol)
   Genes: k141_102_64 or (k141_102_64 and k141_102_68)

26. Acyl-phosphate:glycerol-3-phosphate acyltransferase (C14:1) (APG3PAT141)
   Glycerol 3-phosphate + Tetradecanoyl-phosphate (n-C14:1) → 1-tetradec-7-enoyl-sn-glycerol 3-phosphate + H+ + Phosphate  (cytosol)
   Genes: k141_108_446

27. 1-tetradec-7-enoyl-sn-glycerol 3-phosphate O-acyltransferase (n-C14:1) (AGPAT141), EC 2.3.1.51
   1-tetradec-7-enoyl-sn-glycerol 3-phosphate + Cis-tetradec-7-enoyl-[acyl-carrier protein] (n-C14:1) → Acyl carrier protein + 1,2-ditetradec-7-enoyl-sn-glycerol 3-phosphate  (cytosol)
   Genes: k141_108_406

28. CDP-diacylglycerol synthetase (n-C14:1) (DASYN141), EC 2.7.7.41
   CTP + H+ + 1,2-ditetradec-7-enoyl-sn-glycerol 3-phosphate → CDP-1,2-ditetradec-7-enoylglycerol + Diphosphate  (cytosol)
   Genes: k141_33_5 or k141_75_27

29. CDP-Diacylglycerol pyrophostatase (n-C14:1) (CDAPPA141), EC 3.6.1.26
   CDP-1,2-ditetradec-7-enoylglycerol + H2O → CMP + 2 H+ + 1,2-ditetradec-7-enoyl-sn-glycerol 3-phosphate  (cytosol)
   Genes: k141_46_49

30. Phosphatidate phosphatase (n-C14:1) (PAPA141)
   H2O + 1,2-ditetradec-7-enoyl-sn-glycerol 3-phosphate → 1,2-Diacyl-sn-glycerol (ditetradec-7-enoyl, n-C14:1) + Phosphate  (cytosol)
   Genes: k141_20_115

31. Diacylglycerol kinase (n-C14:1) (DAGK141)
   1,2-Diacyl-sn-glycerol (ditetradec-7-enoyl, n-C14:1) + ATP → ADP + H+ + 1,2-ditetradec-7-enoyl-sn-glycerol 3-phosphate  (cytosol)
   Genes: k141_100_163

32. Phosphatidylglycerol synthase (n-C14:1) (PGSA141)
   CDP-1,2-ditetradec-7-enoylglycerol + Glycerol 3-phosphate → CMP + H+ + Phosphatidylglycerophosphate (ditetradec-7-enoyl, n-C14:1)  (cytosol)
   Genes: k141_37_63

33. Phosphatidylglycerol phosphate phosphatase (n-C14:1) (PGPP141)
   H2O + Phosphatidylglycerophosphate (ditetradec-7-enoyl, n-C14:1) → Phosphatidylglycerol (ditetradec-7-enoyl, n-C14:1) + Phosphate  (cytosol)
   Genes: k141_105_78 or k141_20_115

34. Phosphatidylserine syntase (n-C14:1) (PSSA141)
   CDP-1,2-ditetradec-7-enoylglycerol + L-Serine → CMP + H+ + Phosphatidylserine (ditetradec-7-enoyl, n-C14:1)  (cytosol)
   Genes: k141_87_3

35. Phosphatidylserine decarboxylase (n-C14:1) (PSD141)
   H+ + Phosphatidylserine (ditetradec-7-enoyl, n-C14:1) → CO2 + Phosphatidylethanolamine (ditetradec-7-enoyl, n-C14:1)  (cytosol)
   Genes: k141_100_43

36. Acylphosphatase (C14:1) (APH141)
   H2O + Tetradecanoyl-phosphate (n-C14:1) → 2 H+ + Phosphate + Tetradecenoate (n-C14:1)  (cytosol)
   Genes: k141_18_47

37. 2-acyl-glycerophospho-ethanolamine acyltransferase (n-C14:1) (2AGPEAT141)
   2-Acyl-sn-glycero-3-phosphoethanolamine (n-C14:1) + ATP + Tetradecenoate (n-C14:1) → AMP + Phosphatidylethanolamine (ditetradec-7-enoyl, n-C14:1) + Diphosphate  (cytosol)
   Genes: k141_108_179

38. 2-acyl-glycerophospho-glycerol acyltransferase (n-C14:1) (2AGPGAT141)
   2-Acyl-sn-glycero-3-phosphoglycerol (n-C14:1) + ATP + Tetradecenoate (n-C14:1) → AMP + Phosphatidylglycerol (ditetradec-7-enoyl, n-C14:1) + Diphosphate  (cytosol)
   Genes: k141_108_179

39. Acyl-(acyl carrier protein):phosphate acyltransferase (C16:1) (ACPPAT161)
   H+ + Cis-hexadec-9-enoyl-[acyl-carrier protein] (n-C16:1) + Phosphate → Acyl carrier protein + Hexadecanoyl-phosphate (n-C16:1)  (cytosol)
   Genes: k141_102_64 or (k141_102_64 and k141_102_68)

40. Acyl-phosphate:glycerol-3-phosphate acyltransferase (C16:1) (APG3PAT161)
   Glycerol 3-phosphate + Hexadecanoyl-phosphate (n-C16:1) → 1-hexadec-9-enoyl-sn-glycerol 3-phosphate + H+ + Phosphate  (cytosol)
   Genes: k141_108_446

41. 1-hexadec-7-enoyl-sn-glycerol 3-phosphate O-acyltransferase (n-C16:1) (AGPAT161), EC 2.3.1.51
   1-hexadec-9-enoyl-sn-glycerol 3-phosphate + Cis-hexadec-9-enoyl-[acyl-carrier protein] (n-C16:1) → Acyl carrier protein + 1,2-dihexadec-9-enoyl-sn-glycerol 3-phosphate  (cytosol)
   Genes: k141_108_406

42. CDP-diacylglycerol synthetase (n-C16:1) (DASYN161), EC 2.7.7.41
   CTP + H+ + 1,2-dihexadec-9-enoyl-sn-glycerol 3-phosphate → CDP-1,2-dihexadec-9-enoylglycerol + Diphosphate  (cytosol)
   Genes: k141_33_5 or k141_75_27

43. CDP-Diacylglycerol pyrophostatase (n-C16:1) (CDAPPA161), EC 3.6.1.26
   CDP-1,2-dihexadec-9-enoylglycerol + H2O → CMP + 2 H+ + 1,2-dihexadec-9-enoyl-sn-glycerol 3-phosphate  (cytosol)
   Genes: k141_46_49

44. Phosphatidate phosphatase (n-C16:1) (PAPA161)
   H2O + 1,2-dihexadec-9-enoyl-sn-glycerol 3-phosphate → 1,2-Diacyl-sn-glycerol (dihexadec-9-enoyl, n-C16:1) + Phosphate  (cytosol)
   Genes: k141_20_115

45. Diacylglycerol kinase (n-C16:1) (DAGK161)
   1,2-Diacyl-sn-glycerol (dihexadec-9-enoyl, n-C16:1) + ATP → ADP + H+ + 1,2-dihexadec-9-enoyl-sn-glycerol 3-phosphate  (cytosol)
   Genes: k141_100_163

46. Phosphatidylglycerol synthase (n-C16:1) (PGSA161), EC 2.7.8.5
   CDP-1,2-dihexadec-9-enoylglycerol + Glycerol 3-phosphate → CMP + H+ + Phosphatidylglycerophosphate (dihexadec-9-enoyl, n-C16:1)  (cytosol)
   Genes: k141_37_63

47. Phosphatidylglycerol phosphate phosphatase (n-C16:1) (PGPP161), EC 3.1.3.27
   H2O + Phosphatidylglycerophosphate (dihexadec-9-enoyl, n-C16:1) → Phosphatidylglycerol (dihexadec-9-enoyl, n-C16:1) + Phosphate  (cytosol)
   Genes: k141_105_78 or k141_20_115

48. Phosphatidylserine syntase (n-C16:1) (PSSA161), EC 2.7.8.8
   CDP-1,2-dihexadec-9-enoylglycerol + L-Serine → CMP + H+ + Phosphatidylserine (dihexadec-9-enoyl, n-C16:1)  (cytosol)
   Genes: k141_87_3

49. Phosphatidylserine decarboxylase (n-C16:1) (PSD161), EC 4.1.1.65
   H+ + Phosphatidylserine (dihexadec-9-enoyl, n-C16:1) → CO2 + Phosphatidylethanolamine (dihexadec-9enoyl, n-C16:1)  (cytosol)
   Genes: k141_100_43

50. Acylphosphatase (C16:1) (APH161)
   H2O + Hexadecanoyl-phosphate (n-C16:1) → 2 H+ + Hexadecenoate (n-C16:1) + Phosphate  (cytosol)
   Genes: k141_18_47

51. 2-acyl-glycerophospho-ethanolamine acyltransferase (n-C16:1) (2AGPEAT161)
   2-Acyl-sn-glycero-3-phosphoethanolamine (n-C16:1) + ATP + Hexadecenoate (n-C16:1) → AMP + Phosphatidylethanolamine (dihexadec-9enoyl, n-C16:1) + Diphosphate  (cytosol)
   Genes: k141_108_179

52. 2-acyl-glycerophospho-glycerol acyltransferase (n-C16:1) (2AGPGAT161)
   2-Acyl-sn-glycero-3-phosphoglycerol (n-C16:1) + ATP + Hexadecenoate (n-C16:1) → AMP + Phosphatidylglycerol (dihexadec-9-enoyl, n-C16:1) + Diphosphate  (cytosol)
   Genes: k141_108_179

53. Aldose reductase (acetol) (ALR4x)
   Acetol cytosol + H+ + NADH → (R)-Propane-1,2-diol + NAD+  (cytosol)
   Genes: k141_46_80

54. Glycerophosphodiester phosphodiesterase (Glycerophosphocholine) (GPDDA1), EC 3.1.4.2, 3.1.4.46
   Sn-Glycero-3-phosphocholine + H2O → Choline + Glycerol 3-phosphate + H+  (cytosol)
   Genes: k141_25_87 or k141_68_10

55. Glycerol-3-phosphate acyltransferase (C12:0) (G3PAT120), EC 2.3.1.15
   Dodecanoyl-ACP (n-C12:0ACP) + Glycerol 3-phosphate → 1-dodecanoyl-sn-glycerol 3-phosphate + Acyl carrier protein  (cytosol)
   Genes: k141_100_164 or k141_102_64 or (k141_100_164 and k141_102_68)

56. Glycerol-3-phosphate acyltransferase (C14:1) (G3PAT141), EC 2.3.1.15
   Glycerol 3-phosphate + Cis-tetradec-7-enoyl-[acyl-carrier protein] (n-C14:1) → 1-tetradec-7-enoyl-sn-glycerol 3-phosphate + Acyl carrier protein  (cytosol)
   Genes: k141_100_164 or (k141_100_164 and k141_102_68)

57. Glycerol-3-phosphate acyltransferase (C16:1) (G3PAT161), EC 2.3.1.15
   Glycerol 3-phosphate + Cis-hexadec-9-enoyl-[acyl-carrier protein] (n-C16:1) → 1-hexadec-9-enoyl-sn-glycerol 3-phosphate + Acyl carrier protein  (cytosol)
   Genes: k141_100_164 or k141_102_64 or (k141_100_164 and k141_102_68)

58. Glycerol 3 phosphate dehydrogenase  NAD (G3PD1ir), EC 1.1.1.8, 1.1.1.94
   Dihydroxyacetone phosphate + H+ + NADH ⇌ Glycerol 3-phosphate + NAD+  (cytosol)
   Genes: k141_76_85

59. Glycerol 3 phosphate dehydrogenase  menaquinone 7 (G3PD4)
   Glycerol 3-phosphate + Menaquinone 7 → Dihydroxyacetone phosphate + Menaquinol 7  (cytosol)
   Genes: k141_25_113

60. Phosphatidylglycerol synthase (n-C14:0) (PGSA140)
   CDP-1,2-ditetradecanoylglycerol + Glycerol 3-phosphate → CMP + H+ + Phosphatidylglycerophosphate (ditetradecanoyl, n-C14:0)  (cytosol)
   Genes: k141_37_63

61. Phosphatidylglycerol phosphate phosphatase (n-C14:0) (PGPP140)
   H2O + Phosphatidylglycerophosphate (ditetradecanoyl, n-C14:0) → Phosphatidylglycerol (ditetradecanoyl, n-C14:0) + Phosphate  (cytosol)
   Genes: k141_105_78 or k141_20_115

62. Phosphatidylglycerol synthase (n-C16:0) (PGSA160), EC 2.7.8.5
   CDP-1,2-dihexadecanoylglycerol + Glycerol 3-phosphate → CMP + H+ + Phosphatidylglycerophosphate (dihexadecanoyl, n-C16:0)  (cytosol)
   Genes: k141_37_63

63. Phosphatidylglycerol phosphate phosphatase (n-C16:0) (PGPP160), EC 3.1.3.27
   H2O + Phosphatidylglycerophosphate (dihexadecanoyl, n-C16:0) → Phosphatidylglycerol (dihexadecanoyl, n-C16:0) + Phosphate  (cytosol)
   Genes: k141_105_78 or k141_20_115

64. Phosphatidylglycerol synthase (n-C18:0) (PGSA180), EC 2.7.8.5
   CDP-1,2-dioctadecanoylglycerol + Glycerol 3-phosphate → CMP + H+ + Phosphatidylglycerophosphate (dioctadecanoyl, n-C18:0)  (cytosol)
   Genes: k141_37_63

65. Phosphatidylglycerol phosphate phosphatase (n-C18:0) (PGPP180), EC 3.1.3.27
   H2O + Phosphatidylglycerophosphate (dioctadecanoyl, n-C18:0) → Phosphatidylglycerol (dioctadecanoyl, n-C18:0) + Phosphate  (cytosol)
   Genes: k141_105_78 or k141_20_115

66. Phosphatidylglycerol synthase (n-C18:1) (PGSA181), EC 2.7.8.5
   CDP-1,2-dioctadec-11-enoylglycerol + Glycerol 3-phosphate → CMP + H+ + Phosphatidylglycerophosphate (dioctadec-11-enoyl, n-C18:1)  (cytosol)
   Genes: k141_37_63

67. Phosphatidylglycerol phosphate phosphatase (n-C18:1) (PGPP181), EC 3.1.3.27
   H2O + Phosphatidylglycerophosphate (dioctadec-11-enoyl, n-C18:1) → Phosphatidylglycerol (dioctadec-11-enoyl, n-C18:1) + Phosphate  (cytosol)
   Genes: k141_105_78 or k141_20_115

68. Glycerophosphodiester phosphodiesterase (Glycerophosphocholine) (GPDDA1pp), EC 3.1.4.2, 3.1.4.46
   Sn-Glycero-3-phosphocholine + H2O → Choline + Glycerol 3-phosphate + H+  (periplasm)
   Genes: k141_68_10

69. Glycerophosphodiester phosphodiesterase (Glycerophosphoserine) (GPDDA3), EC 3.1.4.46
   Glycerophosphoserine + H2O → Glycerol 3-phosphate + H+ + L-Serine  (cytosol)
   Genes: k141_25_87 or k141_68_10

70. Glycerophosphodiester phosphodiesterase (Glycerophosphoserine) (GPDDA3pp), EC 3.1.4.46
   Glycerophosphoserine + H2O → Glycerol 3-phosphate + H+ + L-Serine  (periplasm)
   Genes: k141_68_10

71. Glycerophosphodiester phosphodiesterase (Glycerophosphoinositol) (GPDDA5), EC 3.1.4.44
   Sn-Glycero-3-phospho-1-inositol + H2O → Glycerol 3-phosphate + H+ + Myo-Inositol  (cytosol)
   Genes: k141_25_87 or k141_68_10

72. Glycerophosphodiester phosphodiesterase (Glycerophosphoinositol) (GPDDA5pp), EC 3.1.4.44
   Sn-Glycero-3-phospho-1-inositol + H2O → Glycerol 3-phosphate + H+ + Myo-Inositol  (periplasm)
   Genes: k141_68_10

73. Lysophospholipase L2 (2-acylglycerophosphotidate, n-C12:0) (LPLIPAL2A120), EC 3.1.1.5
   2-dodecanoyl-sn-glycerol 3-phosphate + H2O → Dodecanoate (n-C12:0) + Glycerol 3-phosphate + 2 H+  (cytosol)
   Genes: k141_52_24

74. Lysophospholipase L2 (2-acylglycerophosphotidate, n-C14:1) (LPLIPAL2A141), EC 3.1.1.5
   2-tetradec-7-enoyl-sn-glycerol 3-phosphate + H2O → Glycerol 3-phosphate + 2 H+ + Tetradecenoate (n-C14:1)  (cytosol)
   Genes: k141_52_24

75. Lysophospholipase L2 (2-acylglycerophosphotidate, n-C16:1) (LPLIPAL2A161)
   2-hexadec-9-enoyl-sn-glycerol 3-phosphate + H2O → Glycerol 3-phosphate + 2 H+ + Hexadecenoate (n-C16:1)  (cytosol)
   Genes: k141_52_24

76. Lysophospholipase L2 (2-acylglycerophosphoethanolamine, n-C12:0) (LPLIPAL2E120)
   2-Acyl-sn-glycero-3-phosphoethanolamine (n-C12:0) + H2O → Dodecanoate (n-C12:0) + Sn-Glycero-3-phosphoethanolamine + H+  (cytosol)
   Genes: k141_52_24

77. Glycerophosphodiester phosphodiesterase (Glycerophosphoethanolamine) (GPDDA2), EC 3.1.4.2, 3.1.4.46
   Sn-Glycero-3-phosphoethanolamine + H2O → Ethanolamine + Glycerol 3-phosphate + H+  (cytosol)
   Genes: k141_25_87 or k141_68_10

78. Lysophospholipase L2 (2-acylglycerophosphoethanolamine, n-C14:1) (LPLIPAL2E141)
   2-Acyl-sn-glycero-3-phosphoethanolamine (n-C14:1) + H2O → Sn-Glycero-3-phosphoethanolamine + H+ + Tetradecenoate (n-C14:1)  (cytosol)
   Genes: k141_52_24

79. Lysophospholipase L2 (2-acylglycerophosphoethanolamine, n-C16:1) (LPLIPAL2E161)
   2-Acyl-sn-glycero-3-phosphoethanolamine (n-C16:1) + H2O → Sn-Glycero-3-phosphoethanolamine + H+ + Hexadecenoate (n-C16:1)  (cytosol)
   Genes: k141_52_24

80. Lysophospholipase L2 (2-acylglycerophosphoglycerol, n-C12:0) (LPLIPAL2G120)
   2-Acyl-sn-glycero-3-phosphoglycerol (n-C12:0) + H2O → Dodecanoate (n-C12:0) + Glycerophosphoglycerol + H+  (cytosol)
   Genes: k141_52_24

81. Glycerophosphodiester phosphodiesterase (Glycerophosphoglycerol) (GPDDA4), EC 3.1.4.46
   Glycerophosphoglycerol + H2O → Glycerol 3-phosphate + Glycerol + H+  (cytosol)
   Genes: k141_25_87 or k141_68_10

82. Lysophospholipase L2 (2-acylglycerophosphoglycerol, n-C14:1) (LPLIPAL2G141)
   2-Acyl-sn-glycero-3-phosphoglycerol (n-C14:1) + H2O → Glycerophosphoglycerol + H+ + Tetradecenoate (n-C14:1)  (cytosol)
   Genes: k141_52_24

83. Lysophospholipase L2 (2-acylglycerophosphoglycerol, n-C16:1) (LPLIPAL2G161)
   2-Acyl-sn-glycero-3-phosphoglycerol (n-C16:1) + H2O → Glycerophosphoglycerol + H+ + Hexadecenoate (n-C16:1)  (cytosol)
   Genes: k141_52_24

84. Phosphatidylglycerol phosphate phosphatase (periplasm, n-C14:0) (PGPP120pp), EC 3.1.3.27
   H2O + Phosphatidylglycerophosphate (didodecanoyl, n-C12:0) → Phosphatidylglycerol (didodecanoyl, n-C12:0) + Phosphate  (periplasm)
   Genes: k141_105_78 or k141_20_115

85. Cardiolipin synthase (periplasmic, n-C12:0) (CLPNS120pp)
   2 Phosphatidylglycerol (didodecanoyl, n-C12:0) ⇌ Cardiolipin (tetradodecanoyl, n-C12:0) + Glycerol  (periplasm)
   Genes: k141_102_20 or k141_19_96 or k141_20_84

86. Cardiolipin hydrolase (periplasm, n-C12:0) (CLPNH120pp)
   Cardiolipin (tetradodecanoyl, n-C12:0) + H2O → H+ + 1,2-didodecanoyl-sn-glycerol 3-phosphate + Phosphatidylglycerol (didodecanoyl, n-C12:0)  (periplasm)

87. Phospholipase A1 (phosphatidate, n-C12:0) (periplasm) (PLIPA1A120pp), EC 3.1.1.32
   H2O + 1,2-didodecanoyl-sn-glycerol 3-phosphate → 2-dodecanoyl-sn-glycerol 3-phosphate + Dodecanoate (n-C12:0)  (periplasm)
   Genes: k141_52_28

88. Phospholipase A2 (phosphatidate, n-C12:0) (periplasm) (PLIPA2A120pp), EC 3.1.1.4
   H2O + 1,2-didodecanoyl-sn-glycerol 3-phosphate → 1-dodecanoyl-sn-glycerol 3-phosphate + Dodecanoate (n-C12:0) + H+  (periplasm)
   Genes: k141_52_28

89. Lysophospholipase L1 (2-acylglycerophosphotidate, n-C12:0) (periplasm) (LPLIPAL1A120pp), EC 3.1.1.5
   1-dodecanoyl-sn-glycerol 3-phosphate + H2O → Dodecanoate (n-C12:0) + Glycerol 3-phosphate + H+  (periplasm)
   Genes: k141_92_9

90. Phospholipase A1 (phosphatidylglycerol, n-C12:0) (periplasm) (PLIPA1G120pp)
   H2O + Phosphatidylglycerol (didodecanoyl, n-C12:0) → 2-Acyl-sn-glycero-3-phosphoglycerol (n-C12:0) + Dodecanoate (n-C12:0) + H+  (periplasm)
   Genes: k141_52_28

91. Phospholipase A2 (phosphatidylglycerol, n-C12:0) (periplasm) (PLIPA2G120pp)
   H2O + Phosphatidylglycerol (didodecanoyl, n-C12:0) → 1-Acyl-sn-glycero-3-phosphoglycerol (n-C12:0) + Dodecanoate (n-C12:0) + H+  (periplasm)
   Genes: k141_52_28

92. Lysophospholipase L1 (2-acylglycerophosphoglycerol, n-C12:0) (periplasm) (LPLIPAL1G120pp)
   1-Acyl-sn-glycero-3-phosphoglycerol (n-C12:0) + H2O → Dodecanoate (n-C12:0) + Glycerophosphoglycerol + H+  (periplasm)
   Genes: k141_92_9

93. Glycerophosphodiester phosphodiesterase (Glycerophosphoglycerol) (GPDDA4pp), EC 3.1.4.46
   Glycerophosphoglycerol + H2O → Glycerol 3-phosphate + Glycerol + H+  (periplasm)
   Genes: k141_68_10

94. Cardiolipin synthase (periplasmic, n-C14:0) (CLPNS140pp)
   2 Phosphatidylglycerol (ditetradecanoyl, n-C14:0) ⇌ Cardiolipin (tetratetradecanoyl, n-C14:0) + Glycerol  (periplasm)
   Genes: k141_102_20 or k141_19_96 or k141_20_84

95. Cardiolipin hydrolase (periplasm, n-C14:0) (CLPNH140pp)
   Cardiolipin (tetratetradecanoyl, n-C14:0) + H2O → H+ + 1,2-ditetradecanoyl-sn-glycerol 3-phosphate + Phosphatidylglycerol (ditetradecanoyl, n-C14:0)  (periplasm)

96. Phosphatidate phosphatase (periplasmic, n-C14:0) (PAPA140pp)
   H2O + 1,2-ditetradecanoyl-sn-glycerol 3-phosphate → 1,2-Diacyl-sn-glycerol (ditetradecanoyl, n-C14:0) + Phosphate  (periplasm)
   Genes: k141_20_115

97. Phospholipase A1 (phosphatidylglycerol, n-C14:0) (periplasm) (PLIPA1G140pp)
   H2O + Phosphatidylglycerol (ditetradecanoyl, n-C14:0) → 2-Acyl-sn-glycero-3-phosphoglycerol (n-C14:0) + H+ + Tetradecanoate (n-C14:0)  (periplasm)
   Genes: k141_52_28

98. Cardiolipin synthase (periplasmic, n-C14:1) (CLPNS141pp)
   2 Phosphatidylglycerol (ditetradec-7-enoyl, n-C14:1) ⇌ Cardiolipin (tetratetradec-7-enoyl, n-C14:1) + Glycerol  (periplasm)
   Genes: k141_102_20 or k141_19_96 or k141_20_84

99. Cardiolipin hydrolase (periplasm, n-C14:1) (CLPNH141pp)
   Cardiolipin (tetratetradec-7-enoyl, n-C14:1) + H2O → H+ + 1,2-ditetradec-7-enoyl-sn-glycerol 3-phosphate + Phosphatidylglycerol (ditetradec-7-enoyl, n-C14:1)  (periplasm)

100. Phospholipase A1 (phosphatidate, n-C14:1) (periplasm) (PLIPA1A141pp), EC 3.1.1.32
   H2O + 1,2-ditetradec-7-enoyl-sn-glycerol 3-phosphate → 2-tetradec-7-enoyl-sn-glycerol 3-phosphate + Tetradecenoate (n-C14:1)  (periplasm)
   Genes: k141_52_28

101. Phospholipase A2 (phosphatidate, n-C14:1) (periplasm) (PLIPA2A141pp), EC 3.1.1.4
   H2O + 1,2-ditetradec-7-enoyl-sn-glycerol 3-phosphate → 1-tetradec-7-enoyl-sn-glycerol 3-phosphate + H+ + Tetradecenoate (n-C14:1)  (periplasm)
   Genes: k141_52_28

102. Lysophospholipase L1 (2-acylglycerophosphotidate, n-C14:1) (periplasm) (LPLIPAL1A141pp), EC 3.1.1.5
   1-tetradec-7-enoyl-sn-glycerol 3-phosphate + H2O → Glycerol 3-phosphate + H+ + Tetradecenoate (n-C14:1)  (periplasm)
   Genes: k141_92_9

103. Phospholipase A1 (phosphatidylglycerol, n-C14:1) (periplasm) (PLIPA1G141pp)
   H2O + Phosphatidylglycerol (ditetradec-7-enoyl, n-C14:1) → 2-Acyl-sn-glycero-3-phosphoglycerol (n-C14:1) + H+ + Tetradecenoate (n-C14:1)  (periplasm)
   Genes: k141_52_28

104. Phospholipase A2 (phosphatidylglycerol, n-C14:1) (periplasm) (PLIPA2G141pp)
   H2O + Phosphatidylglycerol (ditetradec-7-enoyl, n-C14:1) → 1-Acyl-sn-glycero-3-phosphoglycerol (n-C14:1) + H+ + Tetradecenoate (n-C14:1)  (periplasm)
   Genes: k141_52_28

105. Lysophospholipase L1 (2-acylglycerophosphoglycerol, n-C14:1) (periplasm) (LPLIPAL1G141pp)
   1-Acyl-sn-glycero-3-phosphoglycerol (n-C14:1) + H2O → Glycerophosphoglycerol + H+ + Tetradecenoate (n-C14:1)  (periplasm)
   Genes: k141_92_9

106. Cardiolipin synthase (periplasmic, n-C16:0) (CLPNS160pp)
   2 Phosphatidylglycerol (dihexadecanoyl, n-C16:0) ⇌ Cardiolipin (tetrahexadecanoyl, n-C16:0) + Glycerol  (periplasm)
   Genes: k141_102_20 or k141_19_96 or k141_20_84

107. Cardiolipin hydrolase (periplasm, n-C16:0) (CLPNH160pp)
   Cardiolipin (tetrahexadecanoyl, n-C16:0) + H2O → H+ + 1,2-dihexadecanoyl-sn-glycerol 3-phosphate + Phosphatidylglycerol (dihexadecanoyl, n-C16:0)  (periplasm)

108. Phosphatidate phosphatase (periplasmic, n-C16:0) (PAPA160pp), EC 3.1.3.4
   H2O + 1,2-dihexadecanoyl-sn-glycerol 3-phosphate → 1,2-Diacyl-sn-glycerol (dihexadecanoyl, n-C16:0) + Phosphate  (periplasm)
   Genes: k141_20_115

109. Phospholipase A1 (phosphatidylglycerol, n-C16:0) (periplasm) (PLIPA1G160pp)
   H2O + Phosphatidylglycerol (dihexadecanoyl, n-C16:0) → 2-Acyl-sn-glycero-3-phosphoglycerol (n-C16:0) + H+ + Hexadecanoate (n-C16:0)  (periplasm)
   Genes: k141_52_28

110. Cardiolipin synthase (periplasmic, n-C16:1) (CLPNS161pp)
   2 Phosphatidylglycerol (dihexadec-9-enoyl, n-C16:1) ⇌ Cardiolipin (tetrahexadec-9-enoyl, n-C16:1) + Glycerol  (periplasm)
   Genes: k141_102_20 or k141_19_96 or k141_20_84

111. Cardiolipin hydrolase (periplasm, n-C16:1) (CLPNH161pp)
   Cardiolipin (tetrahexadec-9-enoyl, n-C16:1) + H2O → H+ + 1,2-dihexadec-9-enoyl-sn-glycerol 3-phosphate + Phosphatidylglycerol (dihexadec-9-enoyl, n-C16:1)  (periplasm)

112. Phospholipase A1 (phosphatidate, n-C16:1) (periplasm) (PLIPA1A161pp)
   H2O + 1,2-dihexadec-9-enoyl-sn-glycerol 3-phosphate → 2-hexadec-9-enoyl-sn-glycerol 3-phosphate + Hexadecenoate (n-C16:1)  (periplasm)
   Genes: k141_52_28

113. Phospholipase A2 (phosphatidate, n-C16:1) (periplasm) (PLIPA2A161pp)
   H2O + 1,2-dihexadec-9-enoyl-sn-glycerol 3-phosphate → 1-hexadec-9-enoyl-sn-glycerol 3-phosphate + H+ + Hexadecenoate (n-C16:1)  (periplasm)
   Genes: k141_52_28

114. Lysophospholipase L1 (2-acylglycerophosphotidate, n-C16:1) (periplasm) (LPLIPAL1A161pp)
   1-hexadec-9-enoyl-sn-glycerol 3-phosphate + H2O → Glycerol 3-phosphate + H+ + Hexadecenoate (n-C16:1)  (periplasm)
   Genes: k141_92_9

115. Phospholipase A1 (phosphatidylglycerol, n-C16:1) (periplasm) (PLIPA1G161pp)
   H2O + Phosphatidylglycerol (dihexadec-9-enoyl, n-C16:1) → 2-Acyl-sn-glycero-3-phosphoglycerol (n-C16:1) + H+ + Hexadecenoate (n-C16:1)  (periplasm)
   Genes: k141_52_28

116. Phospholipase A2 (phosphatidylglycerol, n-C16:1) (periplasm) (PLIPA2G161pp)
   H2O + Phosphatidylglycerol (dihexadec-9-enoyl, n-C16:1) → 1-Acyl-sn-glycero-3-phosphoglycerol (n-C16:1) + H+ + Hexadecenoate (n-C16:1)  (periplasm)
   Genes: k141_52_28

117. Lysophospholipase L1 (2-acylglycerophosphoglycerol, n-C16:1) (periplasm) (LPLIPAL1G161pp)
   1-Acyl-sn-glycero-3-phosphoglycerol (n-C16:1) + H2O → Glycerophosphoglycerol + H+ + Hexadecenoate (n-C16:1)  (periplasm)
   Genes: k141_92_9

118. Cardiolipin synthase (periplasmic, n-C18:0) (CLPNS180pp)
   2 Phosphatidylglycerol (dioctadecanoyl, n-C18:0) ⇌ Cardiolipin (tetraoctadecanoyl, n-C18:0) + Glycerol  (periplasm)
   Genes: k141_102_20 or k141_19_96 or k141_20_84

119. Cardiolipin hydrolase (periplasm, n-C18:0) (CLPNH180pp)
   Cardiolipin (tetraoctadecanoyl, n-C18:0) + H2O → H+ + 1,2-dioctadecanoyl-sn-glycerol 3-phosphate + Phosphatidylglycerol (dioctadecanoyl, n-C18:0)  (periplasm)

120. Phosphatidate phosphatase (periplasmic, n-C18:0) (PAPA180pp)
   H2O + 1,2-dioctadecanoyl-sn-glycerol 3-phosphate → 1,2-Diacyl-sn-glycerol (dioctadecanoyl, n-C18:0) + Phosphate  (periplasm)
   Genes: k141_20_115

121. Phospholipase A1 (phosphatidylglycerol, n-C18:0) (periplasm) (PLIPA1G180pp)
   H2O + Phosphatidylglycerol (dioctadecanoyl, n-C18:0) → 2-Acyl-sn-glycero-3-phosphoglycerol (n-C18:0) + H+ + Octadecanoate (n-C18:0)  (periplasm)
   Genes: k141_52_28

122. Cardiolipin synthase (periplasmic, n-C18:1) (CLPNS181pp)
   2 Phosphatidylglycerol (dioctadec-11-enoyl, n-C18:1) ⇌ Cardiolipin (tetraoctadec-11-enoyl, n-C18:1) + Glycerol  (periplasm)
   Genes: k141_102_20 or k141_19_96 or k141_20_84

123. Cardiolipin hydrolase (periplasm, n-C18:1) (CLPNH181pp)
   Cardiolipin (tetraoctadec-11-enoyl, n-C18:1) + H2O → H+ + 1,2-dioctadec-11-enoyl-sn-glycerol 3-phosphate + Phosphatidylglycerol (dioctadec-11-enoyl, n-C18:1)  (periplasm)

124. Phosphatidate phosphatase (periplasmic, n-C18:1) (PAPA181pp)
   H2O + 1,2-dioctadec-11-enoyl-sn-glycerol 3-phosphate → 1,2-Diacyl-sn-glycerol (dioctadec-11-enoyl, n-C18:1) + Phosphate  (periplasm)
   Genes: k141_20_115

125. Phospholipase A1 (phosphatidylglycerol, n-C18:1) (periplasm) (PLIPA1G181pp)
   H2O + Phosphatidylglycerol (dioctadec-11-enoyl, n-C18:1) → 2-Acyl-sn-glycero-3-phosphoglycerol (n-C18:1) + H+ + Octadecenoate (n-C18:1)  (periplasm)
   Genes: k141_52_28

126. Phosphatidylglycerol phosphate phosphatase (periplasm, n-C14:0) (PGPP140pp)
   H2O + Phosphatidylglycerophosphate (ditetradecanoyl, n-C14:0) → Phosphatidylglycerol (ditetradecanoyl, n-C14:0) + Phosphate  (periplasm)
   Genes: k141_105_78 or k141_20_115

127. Phosphatidylglycerol phosphate phosphatase (periplasm, n-C14:1) (PGPP141pp)
   H2O + Phosphatidylglycerophosphate (ditetradec-7-enoyl, n-C14:1) → Phosphatidylglycerol (ditetradec-7-enoyl, n-C14:1) + Phosphate  (periplasm)
   Genes: k141_105_78 or k141_20_115

128. Phosphatidylglycerol phosphate phosphatase (periplasm, n-C16:0) (PGPP160pp), EC 3.1.3.27
   H2O + Phosphatidylglycerophosphate (dihexadecanoyl, n-C16:0) → Phosphatidylglycerol (dihexadecanoyl, n-C16:0) + Phosphate  (periplasm)
   Genes: k141_105_78 or k141_20_115

129. Phosphatidylglycerol phosphate phosphatase (periplasm, n-C16:1) (PGPP161pp), EC 3.1.3.27
   H2O + Phosphatidylglycerophosphate (dihexadec-9-enoyl, n-C16:1) → Phosphatidylglycerol (dihexadec-9-enoyl, n-C16:1) + Phosphate  (periplasm)
   Genes: k141_105_78 or k141_20_115

130. Phosphatidylglycerol phosphate phosphatase (periplasm, n-C18:0) (PGPP180pp), EC 3.1.3.27
   H2O + Phosphatidylglycerophosphate (dioctadecanoyl, n-C18:0) → Phosphatidylglycerol (dioctadecanoyl, n-C18:0) + Phosphate  (periplasm)
   Genes: k141_105_78 or k141_20_115

131. Phosphatidylglycerol phosphate phosphatase (periplasm, n-C18:1) (PGPP181pp), EC 3.1.3.27
   H2O + Phosphatidylglycerophosphate (dioctadec-11-enoyl, n-C18:1) → Phosphatidylglycerol (dioctadec-11-enoyl, n-C18:1) + Phosphate  (periplasm)
   Genes: k141_105_78 or k141_20_115

132. Phospholipase A1 (phosphatidylethanolamine, n-C12:0) (periplasm) (PLIPA1E120pp)
   H2O + Phosphatidylethanolamine (didodecanoyl, n-C12:0) → 2-Acyl-sn-glycero-3-phosphoethanolamine (n-C12:0) + Dodecanoate (n-C12:0) + H+  (periplasm)
   Genes: k141_52_28

133. Phospholipase A1 (phosphatidylethanolamine, n-C14:0) (periplasm) (PLIPA1E140pp)
   H2O + Phosphatidylethanolamine (ditetradecanoyl, n-C14:0) → 2-Acyl-sn-glycero-3-phosphoethanolamine (n-C14:0) + H+ + Tetradecanoate (n-C14:0)  (periplasm)
   Genes: k141_52_28

134. Phospholipase A1 (phosphatidylethanolamine, n-C14:1) (periplasm) (PLIPA1E141pp)
   H2O + Phosphatidylethanolamine (ditetradec-7-enoyl, n-C14:1) → 2-Acyl-sn-glycero-3-phosphoethanolamine (n-C14:1) + H+ + Tetradecenoate (n-C14:1)  (periplasm)
   Genes: k141_52_28

135. Phospholipase A1 (phosphatidylethanolamine, n-C16:0) (periplasm) (PLIPA1E160pp), EC 3.1.1.32
   H2O + Phosphatidylethanolamine (dihexadecanoyl, n-C16:0) → 2-Acyl-sn-glycero-3-phosphoethanolamine (n-C16:0) + H+ + Hexadecanoate (n-C16:0)  (periplasm)
   Genes: k141_52_28

136. Phospholipase A1 (phosphatidylethanolamine, n-C16:1) (periplasm) (PLIPA1E161pp)
   H2O + Phosphatidylethanolamine (dihexadec-9enoyl, n-C16:1) → 2-Acyl-sn-glycero-3-phosphoethanolamine (n-C16:1) + H+ + Hexadecenoate (n-C16:1)  (periplasm)
   Genes: k141_52_28

137. Phospholipase A1 (phosphatidylethanolamine, n-C18:0) (periplasm) (PLIPA1E180pp), EC 3.1.1.32
   H2O + Phosphatidylethanolamine (dioctadecanoyl, n-C18:0) → 2-Acyl-sn-glycero-3-phosphoethanolamine (n-C18:0) + H+ + Octadecanoate (n-C18:0)  (periplasm)
   Genes: k141_52_28

138. Phospholipase A1 (phosphatidylethanolamine, n-C18:1) (periplasm) (PLIPA1E181pp)
   H2O + Phosphatidylethanolamine (dioctadec-11-enoyl, n-C18:1) → 2-Acyl-sn-glycero-3-phosphoethanolamine (n-C18:1) + H+ + Octadecenoate (n-C18:1)  (periplasm)
   Genes: k141_52_28

139. Phospholipase A2 (phosphatidylethanolamine, n-C12:0) (periplasm) (PLIPA2E120pp)
   H2O + Phosphatidylethanolamine (didodecanoyl, n-C12:0) → 1-Acyl-sn-glycero-3-phosphoethanolamine (n-C12:0) + Dodecanoate (n-C12:0) + H+  (periplasm)
   Genes: k141_52_28

140. Lysophospholipase L1 (2-acylglycerophosphoethanolamine, n-C12:0) (periplasm) (LPLIPAL1E120pp)
   1-Acyl-sn-glycero-3-phosphoethanolamine (n-C12:0) + H2O → Dodecanoate (n-C12:0) + Sn-Glycero-3-phosphoethanolamine + H+  (periplasm)
   Genes: k141_92_9

141. Glycerophosphodiester phosphodiesterase (Glycerophosphoethanolamine) (GPDDA2pp), EC 3.1.4.2, 3.1.4.46
   Sn-Glycero-3-phosphoethanolamine + H2O → Ethanolamine + Glycerol 3-phosphate + H+  (periplasm)
   Genes: k141_68_10

142. Phospholipase A2 (phosphatidylethanolamine, n-C14:1) (periplasm) (PLIPA2E141pp)
   H2O + Phosphatidylethanolamine (ditetradec-7-enoyl, n-C14:1) → 1-Acyl-sn-glycero-3-phosphoethanolamine (n-C14:1) + H+ + Tetradecenoate (n-C14:1)  (periplasm)
   Genes: k141_52_28

143. Lysophospholipase L1 (2-acylglycerophosphoethanolamine, n-C14:1) (periplasm) (LPLIPAL1E141pp)
   1-Acyl-sn-glycero-3-phosphoethanolamine (n-C14:1) + H2O → Sn-Glycero-3-phosphoethanolamine + H+ + Tetradecenoate (n-C14:1)  (periplasm)
   Genes: k141_92_9

144. Phospholipase A2 (phosphatidylethanolamine, n-C16:1) (periplasm) (PLIPA2E161pp)
   H2O + Phosphatidylethanolamine (dihexadec-9enoyl, n-C16:1) → 1-Acyl-sn-glycero-3-phosphoethanolamine (n-C16:1) + H+ + Hexadecenoate (n-C16:1)  (periplasm)
   Genes: k141_52_28

145. Lysophospholipase L1 (2-acylglycerophosphoethanolamine, n-C16:1) (periplasm) (LPLIPAL1E161pp)
   1-Acyl-sn-glycero-3-phosphoethanolamine (n-C16:1) + H2O → Sn-Glycero-3-phosphoethanolamine + H+ + Hexadecenoate (n-C16:1)  (periplasm)
   Genes: k141_92_9

146. CDP-Diacylglycerol pyrophostatase (n-C14:0) (CDAPPA140), EC 3.6.1.26
   CDP-1,2-ditetradecanoylglycerol + H2O → CMP + 2 H+ + 1,2-ditetradecanoyl-sn-glycerol 3-phosphate  (cytosol)
   Genes: k141_46_49

147. CDP-diacylglycerol synthetase (n-C14:0) (DASYN140), EC 2.7.7.41
   CTP + H+ + 1,2-ditetradecanoyl-sn-glycerol 3-phosphate → CDP-1,2-ditetradecanoylglycerol + Diphosphate  (cytosol)
   Genes: k141_33_5 or k141_75_27

148. Phosphatidate phosphatase (n-C14:0) (PAPA140)
   H2O + 1,2-ditetradecanoyl-sn-glycerol 3-phosphate → 1,2-Diacyl-sn-glycerol (ditetradecanoyl, n-C14:0) + Phosphate  (cytosol)
   Genes: k141_20_115

149. Diacylglycerol kinase (n-C14:0) (DAGK140)
   1,2-Diacyl-sn-glycerol (ditetradecanoyl, n-C14:0) + ATP → ADP + H+ + 1,2-ditetradecanoyl-sn-glycerol 3-phosphate  (cytosol)
   Genes: k141_100_163

150. CDP-Diacylglycerol pyrophostatase (n-C16:0) (CDAPPA160), EC 3.6.1.26
   CDP-1,2-dihexadecanoylglycerol + H2O → CMP + 2 H+ + 1,2-dihexadecanoyl-sn-glycerol 3-phosphate  (cytosol)
   Genes: k141_46_49

151. CDP-diacylglycerol synthetase (n-C16:0) (DASYN160), EC 2.7.7.41
   CTP + H+ + 1,2-dihexadecanoyl-sn-glycerol 3-phosphate → CDP-1,2-dihexadecanoylglycerol + Diphosphate  (cytosol)
   Genes: k141_33_5 or k141_75_27

152. Phosphatidate phosphatase (n-C16:0) (PAPA160), EC 3.1.3.4
   H2O + 1,2-dihexadecanoyl-sn-glycerol 3-phosphate → 1,2-Diacyl-sn-glycerol (dihexadecanoyl, n-C16:0) + Phosphate  (cytosol)
   Genes: k141_20_115

153. Diacylglycerol kinase (n-C16:0) (DAGK160), EC 2.7.1.107
   1,2-Diacyl-sn-glycerol (dihexadecanoyl, n-C16:0) + ATP → ADP + H+ + 1,2-dihexadecanoyl-sn-glycerol 3-phosphate  (cytosol)
   Genes: k141_100_163 or k141_68_165

154. CDP-Diacylglycerol pyrophostatase (n-C18:0) (CDAPPA180), EC 3.6.1.26
   CDP-1,2-dioctadecanoylglycerol + H2O → CMP + 2 H+ + 1,2-dioctadecanoyl-sn-glycerol 3-phosphate  (cytosol)
   Genes: k141_46_49

155. CDP-diacylglycerol synthetase (n-C18:0) (DASYN180), EC 2.7.7.41
   CTP + H+ + 1,2-dioctadecanoyl-sn-glycerol 3-phosphate → CDP-1,2-dioctadecanoylglycerol + Diphosphate  (cytosol)
   Genes: k141_33_5 or k141_75_27

156. Phosphatidate phosphatase (n-C18:0) (PAPA180)
   H2O + 1,2-dioctadecanoyl-sn-glycerol 3-phosphate → 1,2-Diacyl-sn-glycerol (dioctadecanoyl, n-C18:0) + Phosphate  (cytosol)
   Genes: k141_20_115

157. Diacylglycerol kinase (n-C18:0) (DAGK180)
   1,2-Diacyl-sn-glycerol (dioctadecanoyl, n-C18:0) + ATP → ADP + H+ + 1,2-dioctadecanoyl-sn-glycerol 3-phosphate  (cytosol)
   Genes: k141_100_163

158. CDP-Diacylglycerol pyrophostatase (n-C18:1) (CDAPPA181), EC 3.6.1.26
   CDP-1,2-dioctadec-11-enoylglycerol + H2O → CMP + 2 H+ + 1,2-dioctadec-11-enoyl-sn-glycerol 3-phosphate  (cytosol)
   Genes: k141_46_49

159. CDP-diacylglycerol synthetase (n-C18:1) (DASYN181), EC 2.7.7.41
   CTP + H+ + 1,2-dioctadec-11-enoyl-sn-glycerol 3-phosphate → CDP-1,2-dioctadec-11-enoylglycerol + Diphosphate  (cytosol)
   Genes: k141_33_5 or k141_75_27

160. Phosphatidate phosphatase (n-C18:1) (PAPA181)
   H2O + 1,2-dioctadec-11-enoyl-sn-glycerol 3-phosphate → 1,2-Diacyl-sn-glycerol (dioctadec-11-enoyl, n-C18:1) + Phosphate  (cytosol)
   Genes: k141_20_115

161. Diacylglycerol kinase (n-C18:1) (DAGK181)
   1,2-Diacyl-sn-glycerol (dioctadec-11-enoyl, n-C18:1) + ATP → ADP + H+ + 1,2-dioctadec-11-enoyl-sn-glycerol 3-phosphate  (cytosol)
   Genes: k141_100_163

Genes: k141_108_178, k141_108_179, k141_102_64, k141_102_68, k141_108_406, k141_46_80, k141_108_446, k141_18_47, k141_46_49, k141_102_20, k141_19_96, k141_20_84, k141_100_163, k141_68_165, k141_33_5, k141_75_27, k141_100_164, k141_76_85, k141_25_113, k141_25_87, k141_68_10, k141_92_9, k141_52_24, k141_20_115, k141_105_78, k141_37_63, k141_52_28, k141_100_43, k141_87_3